Arginine and proline metabolism in Eubacterium rectale ATCC 33656
Subsystem of EMBL GEMs Eubacterium rectale ATCC 33656, a genome-scale metabolic model of Eubacterium rectale ATCC 33656. It holds 22 reactions and 18 genes.
The model file names no subsystems; reactions are grouped by the subsystem or pathway that their identifiers have in BiGG, VMH, KEGG or MetaCyc, so a group may be only a fragment of its pathway.

- N2-Acetyl-L-ornithine + H2O → Acetate + Ornithine in the cytosol. Acetylornithine deacetylase (EC 3.5.1.16), no gene assigned.
- Carbamoyl phosphate + Ornithine ⇌ L-Citrulline + H+ + Phosphate in the cytosol. Ornithine carbamoyltransferase (EC 2.1.3.3), encoded by argF [WP_012740986_1].
- L-Aspartate + ATP + L-Citrulline → AMP + N(omega)-(L-Arginino)succinate + H+ + Diphosphate in the cytosol. Argininosuccinate synthase (EC 6.3.4.5), encoded by mnmA [WP_012741234_1] or MIO91_RS07345 [WP_012742449_1].
- N(omega)-(L-Arginino)succinate ⇌ L-Arginine + Fumarate in the cytosol. Argininosuccinate lyase (EC 4.3.2.1), encoded by argH [WP_012742990_1].
- L-Arginine + H+ → Agmatine + CO2 in the cytosol. Arginine decarboxylase (EC 4.1.1.19), encoded by MIO91_RS15255 [WP_012744096_1].
- Agmatine + H2O → Putrescine + Urea in the cytosol. Agmatinase (EC 3.5.3.11), no gene assigned.
- S-Adenosylmethioninamine + Putrescine → 5-Methylthioadenosine + H+ + Spermidine in the cytosol. Spermidine synthase (EC 2.5.1.16), encoded by speE [WP_012744095_1].
- 5-Methylthioadenosine + H2O → 5-Methylthio-D-ribose + Adenine in the cytosol. Methylthioadenosine nucleosidase (EC 3.2.2.9), encoded by MIO91_RS11950 [WP_012743421_1].
- H+ + Ornithine → CO2 + Putrescine in the cytosol. Ornithine Decarboxylase (EC 4.1.1.17), encoded by MIO91_RS15255 [WP_012744096_1].
- 2-Oxoglutarate + Ornithine → L-Glutamate + L-Glutamate 5-semialdehyde in the cytosol. Ornithine transaminase (EC 2.6.1.13), encoded by MIO91_RS07365 [WP_012742453_1].
- L-Glutamate 5-semialdehyde → 1-Pyrroline-5-carboxylate + H+ + H2O in the cytosol. L-glutamate 5-semialdehyde dehydratase (spontaneous), spontaneous (no gene).
- 1-Pyrroline-5-carboxylate + 2 H+ + Nicotinamide adenine dinucleotide phosphate - reduced → Nicotinamide adenine dinucleotide phosphate + L-Proline in the cytosol. Pyrroline-5-carboxylate reductase (EC 1.5.1.2), encoded by proC [WP_012742041_1].
- 1-Pyrroline-5-carboxylate + 2 H+ + Nicotinamide adenine dinucleotide - reduced → Nicotinamide adenine dinucleotide + L-Proline in the cytosol. Pyrroline-5-carboxylate reductase(nadh) (EC 1.5.99.8), encoded by proC [WP_012742041_1].
- Acetyl-CoA + L-Glutamate → N-Acetyl-L-glutamate + Coenzyme A + H+ in the cytosol. N-acetylglutamate synthase (EC 2.3.1.1), encoded by argJ [WP_012742039_1].
- N-Acetyl-L-glutamate + ATP → N-Acetyl-L-glutamyl 5-phosphate + ADP in the cytosol. Acetylglutamate kinase (EC 2.7.2.8), encoded by argB [WP_012742452_1].
- N-Acetyl-L-glutamate 5-semialdehyde + Nicotinamide adenine dinucleotide phosphate + Phosphate ⇌ N-Acetyl-L-glutamyl 5-phosphate + H+ + Nicotinamide adenine dinucleotide phosphate - reduced in the cytosol. N-acetyl-g-glutamyl-phosphate reductase (EC 1.2.1.38), encoded by argC [WP_015516289_1].
- N2-Acetyl-L-ornithine + 2-Oxoglutarate ⇌ N-Acetyl-L-glutamate 5-semialdehyde + L-Glutamate in the cytosol. Acetylornithine transaminase (EC 2.6.1.11), encoded by MIO91_RS00435 [WP_012741023_1] or MIO91_RS07365 [WP_012742453_1].
- ATP + L-Glutamate → ADP + L-Glutamate 5-phosphate in the cytosol. Glutamate 5-kinase (EC 2.7.2.11), encoded by proB [WP_012742490_1].
- L-Glutamate 5-phosphate + H+ + Nicotinamide adenine dinucleotide phosphate - reduced → L-Glutamate 5-semialdehyde + Nicotinamide adenine dinucleotide phosphate + Phosphate in the cytosol. Glutamate-5-semialdehyde dehydrogenase (EC 1.2.1.41), encoded by MIO91_RS07550 [WP_012742493_1].
- S-Adenosyl-L-methionine + H+ → S-Adenosylmethioninamine + CO2 in the cytosol. Adenosylmethionine decarboxylase (EC 4.1.1.50), no gene assigned.
- 2 ATP + L-Glutamine + H2O + Bicarbonate → 2 ADP + Carbamoyl phosphate + L-Glutamate + 2 H+ + Phosphate in the cytosol. Carbamoyl-phosphate synthase (glutamine-hydrolysing) (EC 6.3.5.5), encoded by MIO91_RS03320 [WP_012741633_1] and carB [WP_012741634_1].
- H2O + Nicotinamide adenine dinucleotide + Succinic semialdehyde → 2 H+ + Nicotinamide adenine dinucleotide - reduced + Succinate in the cytosol. Succinate-semialdehyde dehydrogenase (NAD) (EC 1.2.1.24), encoded by MIO91_RS11925 [WP_012743415_1].

Genes: argB, argJ, MIO91_RS00435, MIO91_RS07365, argC, MIO91_RS15255, argH, mnmA, MIO91_RS07345, MIO91_RS03320, carB, MIO91_RS07550, proB, MIO91_RS11950, argF, proC, speE, MIO91_RS11925